One subsystem of Escherichia coli UTI89 UPEC (Bhagyasri20/ScRNA_seq), a genome-scale metabolic model of Escherichia coli UTI89: 3 reactions and 4 genes.
The model file names no subsystems; reactions are grouped by the subsystem or pathway that their identifiers have in BiGG, VMH, KEGG or MetaCyc, so a group may be only a fragment of its pathway.

- AMP + Triphosphate(5-) ⇌ ADP + Diphosphate in the cytosol. Adenylate kinase (Inorganic triphosphate) (EC 2.7.4.3), encoded by 364106.8.peg.608.
- ATP-energy + Ammonium + UTP → ADP + CTP + 2 Proton + Hydrogenphosphate in the cytosol. CTP Synthase (NH3) (EC 6.3.4.2), encoded by 364106.8.peg.3128.
- 5-amino-1-(5-phospho-D-ribosyl)imidazole + ATP-energy + Bicarbonate → 5-amino-1-(5-phospho-D-ribosyl)imidazole-4-carboxylate + ADP + Proton + Hydrogenphosphate in the cytosol. Phosphoribosylaminoimidazole carboxylase, encoded by 364106.8.656_15.peg or 364106.8.657_22.peg.

Genes: 364106.8.peg.608, 364106.8.peg.3128, 364106.8.656_15.peg, 364106.8.657_22.peg

Subsystem: Nucleotide Metabolism